One subsystem of AGORA2 Acinetobacter baumannii NIPH 146, a genome-scale metabolic model of Acinetobacter baumannii NIPH 146, version 2.01: 8 reactions and 5 genes.

- dUTP + Water → dUMP + proton + Diphosphate in the cytosol. DUTP Diphosphatase (EC 3.6.1.-, 3.6.1.23, 3.6.1.9), encoded by F979_RS10905.
- dUMP + Water → Deoxyuridine + hydrogenphosphate in the cytosol. 5-Nucleotidase (dUMP) (EC 3.1.3.5, 3.1.3.89), encoded by F979_RS15830 or (F979_RS20015 or F979_RS16165).
- dCMP + Water → Deoxycytidine + hydrogenphosphate in the cytosol. 5-Nucleotidase (dCMP) (EC 3.1.3.5, 3.1.3.89), encoded by F979_RS15830.
- CMP + Water → Cytidine + hydrogenphosphate in the cytosol. 5-Nucleotidase (CMP) (EC 3.1.3.5, 3.1.3.91), encoded by F979_RS15830.
- cytosine + alpha-D-Ribose 1-phosphate ⇌ Cytidine + hydrogenphosphate in the cytosol. pyrimidine nucleoside phosphorylase cytosine (EC 2.4.2.2), no gene assigned.
- dTMP + Water → hydrogenphosphate + Thymidine in the cytosol. 5-Nucleotidase (dTMP) (EC 3.1.3.35, 3.1.3.5, 3.1.3.89), encoded by F979_RS15830.
- Water + P1,P4-Bis(5-uridyl) tetraphosphate; UppppU ⇌ 2 proton + UMP + UTP in the cytosol. P1,P4-Bis(5-nucleosyl)-tetraphosphate nucleotidohydrolase (EC 3.6.1.17), encoded by F979_RS15390.
- Water + UMP → hydrogenphosphate + Uridine in the cytosol. 5-Nucleotidase (UMP) (EC 3.1.3.5), encoded by F979_RS15830.

Genes: F979_RS10905, F979_RS15830, F979_RS20015, F979_RS16165, F979_RS15390

Subsystem: Pyrimidine catabolism